unknown_taxon_SEED_model (freiburgermsu/CommScores): Purine metabolism
Organism: an organism or community that the file does not name
97 reactions and 144 genes.
The model file names no subsystems; reactions are grouped by the subsystem or pathway that their identifiers have in BiGG, VMH, KEGG or MetaCyc, so a group may be only a fragment of its pathway.

- H2O + XTP -> PPi + 2 H+ + XMP in the cytosol. XTP pyrophosphohydrolase (EC 3.6.1.-, 3.6.1.19, 3.6.1.66), encoded by KA_S6_assembly.RAST.CDS.2102.
- H2O + ATP + L-Glutamine + XMP -> PPi + AMP + L-Glutamate + 3 H+ + GMP in the cytosol. Xanthosine-5'-phosphate:L-glutamine amido-ligase (AMP-forming) (EC 6.3.5.2), encoded by KA_S6_assembly.RAST.CDS.3659 or KA_S6_assembly.RAST.CDS.3659.
- NADPH + 2 H+ + GMP -> NADP + NH3 + IMP in the cytosol. inosine 5 phosphate NADP plus oxidoreductase aminating (EC 1.6.6.8, 1.7.1.7), encoded by KA_S6_assembly.RAST.CDS.2521 or KA_S6_assembly.RAST.CDS.2521_mRNA.
- GTP + L-Aspartate + IMP -> Phosphate + GDP + 2 H+ + Adenylosuccinate in the cytosol. IMP:L-aspartate ligase (GDP-forming) (EC 6.3.4.4), encoded by KA_S6_assembly.RAST.CDS.2247 or KA_S6_assembly.RAST.CDS.2247_mRNA.
- Adenylosuccinate <-> AMP + Fumarate in the cytosol. N6 1 2 dicarboxyethylAMP AMP lyase fumarate forming (EC 4.3.2.2), encoded by KA_S6_assembly.RAST.CDS.2932 or KA_S6_assembly.RAST.CDS.2932.
- SAICAR <-> H+ + Fumarate + AICAR in the cytosol. 1 5 Phosphoribosyl 5 amino 4 N succinocarboxamide imidazole AMP lyase (EC 4.3.2.2), encoded by KA_S6_assembly.RAST.CDS.2932.
- PPi + H+ + AICAR <-> PRPP + 5-Amino-4-imidazolecarboxyamide in the cytosol. 1 5 Phosphoribosyl 5 amino 4 imidazolecarboxamide pyrophosphate phosphoribosyltransferase (EC 2.4.2.7), encoded by KA_S6_assembly.RAST.CDS.437 or KA_S6_assembly.RAST.CDS.437_mRNA.
- PRPP + HYXN -> PPi + H+ + IMP in the cytosol. IMP diphosphate phospho D ribosyltransferase (EC 2.4.2.8), encoded by KA_S6_assembly.RAST.CDS.2551 or KA_S6_assembly.RAST.CDS.2551_mRNA.
- H2O + IMP -> Phosphate + Inosine in the cytosol. Inosine 5'-monophosphate phosphohydrolase (EC 3.1.3.5, 3.1.3.99), encoded by KA_S6_assembly.RAST.CDS.424 or KA_S6_assembly.RAST.CDS.1938 or (KA_S6_assembly.RAST.CDS.1938 or KA_S6_assembly.RAST.CDS.3639 or KA_S6_assembly.RAST.CDS.3639_mRNA or KA_S6_assembly.RAST.CDS.4218).
- Phosphate + Inosine <-> HYXN + Ribose 1-phosphate in the cytosol. inosine phosphate alpha D ribosyltransferase (EC 2.4.2.1, 2.4.2.15), encoded by (KA_S6_assembly.RAST.CDS.2408 or KA_S6_assembly.RAST.CDS.2408_mRNA) or (KA_S6_assembly.RAST.CDS.2370 or KA_S6_assembly.RAST.CDS.2370_mRNA).
- H2O + NAD + HYXN <-> NADH + H+ + XAN in the cytosol. hypoxanthine NAD plus oxidoreductase (EC 1.17.1.4), encoded by KA_S6_assembly.RAST.CDS.1438 and KA_S6_assembly.RAST.CDS.1438 and (KA_S6_assembly.RAST.CDS.1439 or KA_S6_assembly.RAST.CDS.1439_mRNA).
- H2O + NAD + XAN -> NADH + H+ + Urate in the cytosol. xanthine:NAD+ oxidoreductase (EC 1.1.1.204, 1.17.1.4), encoded by KA_S6_assembly.RAST.CDS.1438 and KA_S6_assembly.RAST.CDS.1438 and (KA_S6_assembly.RAST.CDS.576 or KA_S6_assembly.RAST.CDS.576_mRNA) and (KA_S6_assembly.RAST.CDS.1439 or KA_S6_assembly.RAST.CDS.1439_mRNA).
- H2O + Xanthosine <-> D-Ribose + XAN in the cytosol. Xanthosine ribohydrolase (EC 3.2.2.1, 3.2.2.8), encoded by KA_S6_assembly.RAST.CDS.2449 or KA_S6_assembly.RAST.CDS.2449_mRNA.
- H2O + Adenosine <-> D-Ribose + Adenine in the cytosol. Adenosine ribohydrolase (EC 3.2.2.1, 3.2.2.7, 3.2.2.8), encoded by (KA_S6_assembly.RAST.CDS.726 or KA_S6_assembly.RAST.CDS.726_mRNA) and (KA_S6_assembly.RAST.CDS.2449 or KA_S6_assembly.RAST.CDS.2449_mRNA).
- H2O + Inosine <-> D-Ribose + HYXN in the cytosol. Inosine ribohydrolase (EC 3.2.2.1, 3.2.2.2, 3.2.2.8), encoded by (KA_S6_assembly.RAST.CDS.2449 or KA_S6_assembly.RAST.CDS.2449_mRNA) or (KA_S6_assembly.RAST.CDS.726 or KA_S6_assembly.RAST.CDS.726_mRNA).
- H2O + Guanosine <-> D-Ribose + Guanine in the cytosol. Guanosine ribohydrolase (EC 3.2.2.1, 3.2.2.8), encoded by KA_S6_assembly.RAST.CDS.2449 or KA_S6_assembly.RAST.CDS.2449_mRNA.
- Phosphate + Guanosine <-> Guanine + Ribose 1-phosphate in the cytosol. guanosine phosphate alpha D ribosyltransferase (EC 2.4.2.1, 2.4.2.15), encoded by (KA_S6_assembly.RAST.CDS.2408 or KA_S6_assembly.RAST.CDS.2408_mRNA) or (KA_S6_assembly.RAST.CDS.2370 or KA_S6_assembly.RAST.CDS.2370_mRNA).
- PRPP + Guanine -> PPi + H+ + GMP in the cytosol. GMP diphosphate 5 phospho alpha D ribosyltransferase (EC 2.4.2.22, 2.4.2.7, 2.4.2.8), encoded by (KA_S6_assembly.RAST.CDS.2551 or KA_S6_assembly.RAST.CDS.2551_mRNA) or (KA_S6_assembly.RAST.CDS.596 or KA_S6_assembly.RAST.CDS.596_mRNA).
- H2O + GMP -> Phosphate + Guanosine in the cytosol. Guanosine 5'-monophosphate phosphohydrolase (EC 3.1.3.5), encoded by KA_S6_assembly.RAST.CDS.424 or KA_S6_assembly.RAST.CDS.1938 or (KA_S6_assembly.RAST.CDS.1938 or KA_S6_assembly.RAST.CDS.3639 or KA_S6_assembly.RAST.CDS.3639_mRNA or KA_S6_assembly.RAST.CDS.4218).
- ATP + Guanosine -> ADP + H+ + GMP in the cytosol. ATP guanosine 5 phosphotransferase (EC 2.7.1.73), encoded by KA_S6_assembly.RAST.CDS.427 or KA_S6_assembly.RAST.CDS.427_mRNA.
- ATP + H+ + GMP <-> ADP + GDP in the cytosol. ATP GMP phosphotransferase (EC 2.7.4.8), encoded by KA_S6_assembly.RAST.CDS.3063 or KA_S6_assembly.RAST.CDS.3063_mRNA.
- Phosphate + Deoxyguanosine <-> Guanine + deoxyribose-1-phosphate in the cytosol. Deoxyguanosine:orthophosphate ribosyltransferase (EC 2.4.2.1, 2.4.2.4), encoded by (KA_S6_assembly.RAST.CDS.2408 or KA_S6_assembly.RAST.CDS.2408_mRNA) or (KA_S6_assembly.RAST.CDS.2370 or KA_S6_assembly.RAST.CDS.2370_mRNA).
- H2O + H+ + Guanine -> NH3 + XAN in the cytosol. Guanine aminohydrolase (EC 3.5.4.3), encoded by KA_S6_assembly.RAST.CDS.1437 or KA_S6_assembly.RAST.CDS.1437_mRNA or KA_S6_assembly.RAST.CDS.195.
- PRPP + XAN -> PPi + H+ + XMP in the cytosol. XMP:pyrophosphate phosphoribosyltransferase (EC 2.4.2.22, 2.4.2.8), encoded by KA_S6_assembly.RAST.CDS.596 or KA_S6_assembly.RAST.CDS.596_mRNA.
- H2O + XMP -> Phosphate + Xanthosine in the cytosol. Xanthosine 5'-phosphate phosphohydrolase (EC 3.1.3.5), encoded by KA_S6_assembly.RAST.CDS.424 or KA_S6_assembly.RAST.CDS.1938 or (KA_S6_assembly.RAST.CDS.1938 or KA_S6_assembly.RAST.CDS.3639 or KA_S6_assembly.RAST.CDS.3639_mRNA or KA_S6_assembly.RAST.CDS.4218).
- Phosphate + Xanthosine <-> XAN + Ribose 1-phosphate in the cytosol. Xanthosine:orthophosphate ribosyltransferase (EC 2.4.2.-, 2.4.2.1), encoded by (KA_S6_assembly.RAST.CDS.2408 or KA_S6_assembly.RAST.CDS.2408_mRNA) or (KA_S6_assembly.RAST.CDS.2370 or KA_S6_assembly.RAST.CDS.2370_mRNA).
- Phosphate + Adenosine <-> Adenine + Ribose 1-phosphate in the cytosol. Adenosine phosphate alpha D ribosyltransferase (EC 2.4.2.1), encoded by (KA_S6_assembly.RAST.CDS.2408 or KA_S6_assembly.RAST.CDS.2408_mRNA) or (KA_S6_assembly.RAST.CDS.2370 or KA_S6_assembly.RAST.CDS.2370_mRNA).
- H2O + AMP <-> ribose-5-phosphate + Adenine in the cytosol. AMP phosphoribohydrolase (EC 3.2.2.4), encoded by KA_S6_assembly.RAST.CDS.892 or KA_S6_assembly.RAST.CDS.892_mRNA.
- PRPP + Adenine -> PPi + AMP + H+ in the cytosol. AMP diphosphate phospho D ribosyltransferase (EC 2.4.2.7, 2.4.2.8), encoded by KA_S6_assembly.RAST.CDS.437 or KA_S6_assembly.RAST.CDS.437_mRNA.
- Phosphate + Deoxyadenosine <-> Adenine + deoxyribose-1-phosphate in the cytosol. Deoxyadenosine:orthophosphate ribosyltransferase (EC 2.4.2.1), encoded by (KA_S6_assembly.RAST.CDS.2408 or KA_S6_assembly.RAST.CDS.2408_mRNA) or (KA_S6_assembly.RAST.CDS.2370 or KA_S6_assembly.RAST.CDS.2370_mRNA).
- Phosphate + Deoxyinosine <-> HYXN + deoxyribose-1-phosphate in the cytosol. Deoxyinosine:orthophosphate ribosyltransferase (EC 2.4.2.1, 2.4.2.4), encoded by (KA_S6_assembly.RAST.CDS.2408 or KA_S6_assembly.RAST.CDS.2408_mRNA) or (KA_S6_assembly.RAST.CDS.2370 or KA_S6_assembly.RAST.CDS.2370_mRNA).
- H2O + NAD + IMP <-> NADH + H+ + XMP in the cytosol. IMP:NAD+ oxidoreductase (EC 1.1.1.205), encoded by KA_S6_assembly.RAST.CDS.3660.
- ATP + Inosine -> ADP + H+ + IMP in the cytosol. ATP:inosine 5'-phosphotransferase (EC 2.7.1.73), encoded by KA_S6_assembly.RAST.CDS.427 or KA_S6_assembly.RAST.CDS.427_mRNA.
- H2O + IMP <-> FAICAR in the cytosol. IMP 1,2-hydrolase (decyclizing) (EC 2.1.2.3, 3.5.4.10), encoded by KA_S6_assembly.RAST.CDS.4235.
- 10-Formyltetrahydrofolate + AICAR <-> Tetrahydrofolate + FAICAR in the cytosol. 10 Formyltetrahydrofolate 5 phosphoribosyl 5 amino 4 imidazolecarboxamide formyltransferase (EC 2.1.2.3), encoded by KA_S6_assembly.RAST.CDS.4235.
- 10-Formyltetrahydrofolate + GAR <-> H+ + Tetrahydrofolate + N-Formyl-GAR in the cytosol. 10 Formyltetrahydrofolate 5 phosphoribosylglycinamide formyltransferase (EC 2.1.2.2), encoded by KA_S6_assembly.RAST.CDS.3637 or KA_S6_assembly.RAST.CDS.3637_mRNA.
- H2O + ATP + L-Glutamine + N-Formyl-GAR -> ADP + Phosphate + L-Glutamate + H+ + 5'-Phosphoribosylformylglycinamidine in the cytosol. 5 Phosphoribosylformylglycinamide L glutamine amido ligase ADP forming (EC 6.3.5.3), encoded by KA_S6_assembly.RAST.CDS.3712 and KA_S6_assembly.RAST.CDS.3712.
- ATP + 5'-Phosphoribosylformylglycinamidine -> ADP + Phosphate + H+ + AIR in the cytosol. 2 Formamido N1 5 phosphoribosylacetamidine cyclo ligase ADP forming (EC 6.3.3.1), encoded by KA_S6_assembly.RAST.CDS.3636 or KA_S6_assembly.RAST.CDS.3636_mRNA.
- ATP + H2CO3 + AIR -> ADP + Phosphate + H+ + 5-phosphoribosyl-5-carboxyaminoimidazole in the cytosol. 5 amino 1 5 phospho D ribosylimidazole carbon dioxide ligase ADP forming (EC 6.3.4.18), encoded by KA_S6_assembly.RAST.CDS.390 or KA_S6_assembly.RAST.CDS.390_mRNA.
- 5-phosphoribosyl-5-carboxyaminoimidazole <-> 5'-Phosphoribosyl-4-carboxy-5-aminoimidazole in the cytosol. 5-carboxyamino-1-(5-phospho-D-ribosyl)imidazole carboxymutase (EC 5.4.99.18), encoded by KA_S6_assembly.RAST.CDS.389 or KA_S6_assembly.RAST.CDS.389_mRNA.
- ATP + L-Aspartate + 5'-Phosphoribosyl-4-carboxy-5-aminoimidazole -> ADP + Phosphate + H+ + SAICAR in the cytosol. 1 5 Phosphoribosyl 5 amino 4 carboxyimidazole L aspartate ligase ADP forming (EC 6.3.2.6), encoded by KA_S6_assembly.RAST.CDS.3616 or KA_S6_assembly.RAST.CDS.3616_mRNA.
- H2O + L-Glutamine + PRPP -> PPi + L-Glutamate + H+ + 5-Phosphoribosylamine in the cytosol. 5 phosphoribosylamine diphosphate phospho alpha D ribosyltransferase glutamate amidating (EC 2.4.2.14), encoded by KA_S6_assembly.RAST.CDS.4050 or KA_S6_assembly.RAST.CDS.4050_mRNA.
- ATP + Glycine + 5-Phosphoribosylamine -> ADP + Phosphate + H+ + GAR in the cytosol. 5-Phospho-D-ribosylamine:glycine ligase (ADP-forming) (EC 6.3.4.13), encoded by KA_S6_assembly.RAST.CDS.4236 or KA_S6_assembly.RAST.CDS.4236_mRNA.
- ATP + AMP + H+ <-> 2 ADP in the cytosol. ATP:AMP phosphotransferase (EC 2.7.4.3), encoded by KA_S6_assembly.RAST.CDS.429 or KA_S6_assembly.RAST.CDS.429_mRNA.
- Allantoin <-> (R)-Allantoin in the cytosol. (S)(+)-Allantoin racemase (EC 5.1.99.3), encoded by KA_S6_assembly.RAST.CDS.4308 or KA_S6_assembly.RAST.CDS.4308_mRNA.
- (S)-(+)-allantoin <-> (R)-Allantoin in the cytosol. allantoin racemase (EC 5.1.99.3), encoded by KA_S6_assembly.RAST.CDS.4308 or KA_S6_assembly.RAST.CDS.4308_mRNA.
- GTP + trdrd -> H2O + dGTP + trdox in the cytosol. 2 Deoxyguanosine 5 triphosphate oxydized thioredoxin 2 oxidoreductase (EC 1.17.4.2), encoded by KA_S6_assembly.RAST.CDS.2316 or KA_S6_assembly.RAST.CDS.2316_mRNA.
- Pyruvate + dGTP <-> Phosphoenolpyruvate + H+ + dGDP in the cytosol. dGTP pyruvate 2 O phosphotransferase (EC 2.7.1.40), encoded by KA_S6_assembly.RAST.CDS.1027 or KA_S6_assembly.RAST.CDS.1027_mRNA or KA_S6_assembly.RAST.CDS.1272 or KA_S6_assembly.RAST.CDS.1272_mRNA.
- Pyruvate + dATP <-> Phosphoenolpyruvate + H+ + dADP in the cytosol. dATP pyruvate 2 O phosphotransferase (EC 2.7.1.40), encoded by KA_S6_assembly.RAST.CDS.1027 or KA_S6_assembly.RAST.CDS.1027_mRNA or KA_S6_assembly.RAST.CDS.1272 or KA_S6_assembly.RAST.CDS.1272_mRNA.
- ATP + H+ + dAMP <-> ADP + dADP in the cytosol. ATP dAMP phosphotransferase (EC 2.7.4.11, 2.7.4.3), encoded by KA_S6_assembly.RAST.CDS.429 or KA_S6_assembly.RAST.CDS.429_mRNA.
- ATP + dADP <-> ADP + dATP in the cytosol. ATP dADP phosphotransferase (EC 2.7.4.6), encoded by KA_S6_assembly.RAST.CDS.3671 or KA_S6_assembly.RAST.CDS.3671_mRNA.
- ATP + H+ + dGMP <-> ADP + dGDP in the cytosol. ATP:(d)GMP phosphotransferase (EC 2.7.4.12, 2.7.4.8), encoded by KA_S6_assembly.RAST.CDS.3063 or KA_S6_assembly.RAST.CDS.3063_mRNA.
- ATP + dGDP <-> ADP + dGTP in the cytosol. ATP dGDP phosphotransferase (EC 2.7.4.6), encoded by KA_S6_assembly.RAST.CDS.3671 or KA_S6_assembly.RAST.CDS.3671_mRNA.
- H2O + dGTP <-> Deoxyguanosine + Triphosphate in the cytosol. dGTP triphosphohydrolase (EC 3.1.5.1), encoded by KA_S6_assembly.RAST.CDS.2579 or KA_S6_assembly.RAST.CDS.2579_mRNA.
- H2O + dGTP -> PPi + 2 H+ + dGMP in the cytosol. 2 Deoxyguanosine 5 triphosphate diphosphohydrolase (EC 3.6.1.-, 3.6.1.19), encoded by KA_S6_assembly.RAST.CDS.1967 or KA_S6_assembly.RAST.CDS.1967_mRNA.
- H2O + dGMP -> Phosphate + Deoxyguanosine in the cytosol. 2'-Deoxyguanosine 5'-monophosphate phosphohydrolase (EC 3.1.3.5), encoded by KA_S6_assembly.RAST.CDS.424 or KA_S6_assembly.RAST.CDS.1938 or (KA_S6_assembly.RAST.CDS.1938 or KA_S6_assembly.RAST.CDS.3639 or KA_S6_assembly.RAST.CDS.3639_mRNA or KA_S6_assembly.RAST.CDS.4218).
- ATP + GDP <-> ADP + GTP in the cytosol. ATP GDP phosphotransferase (EC 2.7.4.6), encoded by KA_S6_assembly.RAST.CDS.3671 or KA_S6_assembly.RAST.CDS.3671_mRNA.
- H2O + AMP -> Phosphate + Adenosine in the cytosol. Adenosine 5'-monophosphate phosphohydrolase (EC 3.1.3.5), encoded by KA_S6_assembly.RAST.CDS.424 or KA_S6_assembly.RAST.CDS.1938 or (KA_S6_assembly.RAST.CDS.3301 or KA_S6_assembly.RAST.CDS.3301_mRNA) or KA_S6_assembly.RAST.CDS.165.
- H2O + H+ + Adenosine -> NH3 + Inosine in the cytosol. Adenosine aminohydrolase (EC 3.5.4.4), encoded by KA_S6_assembly.RAST.CDS.1335 or KA_S6_assembly.RAST.CDS.1335_mRNA.
- H2O + AppppA -> 2 ADP in the cytosol. P1 P4 bis5 adenosyl tetraphosphate nucleotidebisphosphohydrolase (EC 3.6.1.41), encoded by KA_S6_assembly.RAST.CDS.2469 or KA_S6_assembly.RAST.CDS.2469_mRNA.
- H2O + GDP -> Phosphate + 2 H+ + GMP in the cytosol. GDP phosphohydrolase (EC 3.6.1.42, 3.6.1.5, 3.6.1.6), encoded by KA_S6_assembly.RAST.CDS.3092 or KA_S6_assembly.RAST.CDS.3092_mRNA.
- H2O + ADPribose -> AMP + 2 H+ + ribose-5-phosphate in the cytosol. ADPribose ribophosphohydrolase (EC 3.6.1.-, 3.6.1.13, 3.6.1.21), encoded by KA_S6_assembly.RAST.CDS.1542 or KA_S6_assembly.RAST.CDS.1542_mRNA or KA_S6_assembly.RAST.CDS.2173 or KA_S6_assembly.RAST.CDS.2173_mRNA.
- ADP + trdrd -> H2O + dADP + trdox in the cytosol. 2 Deoxyadenosine 5 diphosphate oxidized thioredoxin 2 oxidoreductase (EC 1.17.4.1), encoded by (KA_S6_assembly.RAST.CDS.679 or KA_S6_assembly.RAST.CDS.679_mRNA) or (KA_S6_assembly.RAST.CDS.680 or KA_S6_assembly.RAST.CDS.680_mRNA) or (KA_S6_assembly.RAST.CDS.1865 or KA_S6_assembly.RAST.CDS.1865_mRNA) or (KA_S6_assembly.RAST.CDS.1866 or KA_S6_assembly.RAST.CDS.1866_mRNA) or (KA_S6_assembly.RAST.CDS.1867 or KA_S6_assembly.RAST.CDS.1867_mRNA).
- ATP + Sulfate <-> PPi + APS in the cytosol. ATP:sulfate adenylyltransferase (EC 2.7.7.4), encoded by (KA_S6_assembly.RAST.CDS.1945 or KA_S6_assembly.RAST.CDS.1945_mRNA) and (KA_S6_assembly.RAST.CDS.1946 or KA_S6_assembly.RAST.CDS.1946_mRNA).
- ATP + APS -> ADP + 3-phosphoadenylylsulfate + H+ in the cytosol. ATP:adenylylsulfate 3'-phosphotransferase (EC 2.7.1.25), encoded by (KA_S6_assembly.RAST.CDS.1945 or KA_S6_assembly.RAST.CDS.1945_mRNA) or (KA_S6_assembly.RAST.CDS.1944 or KA_S6_assembly.RAST.CDS.1944_mRNA).
- Pyruvate + GTP -> GDP + Phosphoenolpyruvate + H+ in the cytosol. GTP pyruvate 2 O phosphotransferase (EC 2.7.1.40), encoded by KA_S6_assembly.RAST.CDS.1027 or KA_S6_assembly.RAST.CDS.1027_mRNA or KA_S6_assembly.RAST.CDS.1272 or KA_S6_assembly.RAST.CDS.1272_mRNA.
- ATP + GTP -> AMP + 2 H+ + Guanosine 5'-triphosphate,3'-diphosphate in the cytosol. ATP GTP 3 diphosphotransferase (EC 2.7.6.5), encoded by KA_S6_assembly.RAST.CDS.1968 or KA_S6_assembly.RAST.CDS.3061.
- H2O + Guanosine 5'-triphosphate,3'-diphosphate -> Phosphate + H+ + Guanosine 3',5'-bis(diphosphate) in the cytosol. Guanosine 3'-diphosphate 5'-triphosphate 5'-phosphohydrolase (EC 3.6.1.11, 3.6.1.40), encoded by KA_S6_assembly.RAST.CDS.4218.
- H2O + Guanosine 3',5'-bis(diphosphate) -> PPi + GDP in the cytosol. guanosine 3 5 bisdiphosphate 3 diphosphohydrolase (EC 3.1.7.2), encoded by KA_S6_assembly.RAST.CDS.3061.
- ATP -> PPi + H+ + cAMP in the cytosol. ATP diphosphate lyase cyclizing 3 5 cyclic AMP forming (EC 4.6.1.1), encoded by KA_S6_assembly.RAST.CDS.4104 or KA_S6_assembly.RAST.CDS.4104_mRNA.
- H2O + cAMP <-> AMP + H+ in the cytosol. Adenosine 3',5'-phosphate 5'-nucleotidohydrolase (EC 3.1.4.17, 3.1.4.53), encoded by KA_S6_assembly.RAST.CDS.2171 or KA_S6_assembly.RAST.CDS.2171_mRNA.
- H2O + 2',3'-Cyclic AMP -> H+ + 3'-AMP in the cytosol. 2',3'-Cyclic AMP 3'-nucleotidohydrolase (EC 3.1.4.16), encoded by KA_S6_assembly.RAST.CDS.2278.
- H2O + 2',3'-Cyclic GMP -> H+ + Gp in the cytosol. 2',3'-Cyclic GMP 3'-nucleotidohydrolase (EC 3.1.4.16), encoded by KA_S6_assembly.RAST.CDS.2278.
- H2O + GTP -> Phosphate + GDP + H+ in the cytosol. GTP phosphohydrolase (vesicle-releasing) (EC 3.6.1.15, 3.6.1.5, 3.6.5.1), encoded by KA_S6_assembly.RAST.CDS.2233 or KA_S6_assembly.RAST.CDS.2233_mRNA.
- H2O + dAMP -> Phosphate + Deoxyadenosine in the cytosol. 2'-Deoxyadenosine 5'-monophosphate phosphohydrolase (EC 3.1.3.5), encoded by KA_S6_assembly.RAST.CDS.424 or KA_S6_assembly.RAST.CDS.1938 or (KA_S6_assembly.RAST.CDS.1938 or KA_S6_assembly.RAST.CDS.3639 or KA_S6_assembly.RAST.CDS.3639_mRNA or KA_S6_assembly.RAST.CDS.4218).
- H2O + H+ + Deoxyadenosine -> NH3 + Deoxyinosine in the cytosol. Deoxyadenosine aminohydrolase (EC 3.5.4.4), encoded by KA_S6_assembly.RAST.CDS.1335 or KA_S6_assembly.RAST.CDS.1335_mRNA.
- H2O + GTP -> PPi + 2 H+ + GMP in the cytosol. GTP diphosphohydrolase diphosphate forming (EC 3.6.1.19, 3.6.1.8), encoded by KA_S6_assembly.RAST.CDS.1967 or KA_S6_assembly.RAST.CDS.1967_mRNA.
- GDP + trdrd -> H2O + dGDP + trdox in the cytosol. 2 Deoxyguanosine 5 diphosphate oxidized thioredoxin 2 oxidoreductase (EC 1.17.4.1), encoded by KA_S6_assembly.RAST.CDS.4220 or ((KA_S6_assembly.RAST.CDS.679 or KA_S6_assembly.RAST.CDS.679_mRNA) and (KA_S6_assembly.RAST.CDS.680 or KA_S6_assembly.RAST.CDS.680_mRNA)) or ((KA_S6_assembly.RAST.CDS.1866 or KA_S6_assembly.RAST.CDS.1866_mRNA) and (KA_S6_assembly.RAST.CDS.1867 or KA_S6_assembly.RAST.CDS.1867_mRNA)) or (KA_S6_assembly.RAST.CDS.1865 or KA_S6_assembly.RAST.CDS.1865_mRNA).
- ATP + CO2 + NH3 <-> ADP + 2 H+ + Carbamoylphosphate in the cytosol. ATP:carbamate phosphotransferase (EC 2.7.2.2), encoded by KA_S6_assembly.RAST.CDS.391 or KA_S6_assembly.RAST.CDS.391_mRNA.
- Carbamoylphosphate + Oxamate -> Phosphate + Oxalurate in the cytosol. Carbamoyl-phosphate:oxamate carbamoyltransferase (EC 2.1.3.5), encoded by KA_S6_assembly.RAST.CDS.627 or KA_S6_assembly.RAST.CDS.627_mRNA.
- NADP + Ureidoglycolate <-> NADPH + H+ + Oxalurate in the cytosol. (S)-Ureidoglycolate:NADP+ oxidoreductase (EC 1.1.1.154), encoded by KA_S6_assembly.RAST.CDS.395 or KA_S6_assembly.RAST.CDS.395_mRNA.
- NAD + Ureidoglycolate <-> NADH + H+ + Oxalurate in the cytosol. (S)-Ureidoglycolate:NAD+ oxidoreductase (EC 1.1.1.154, 1.1.1.350), encoded by KA_S6_assembly.RAST.CDS.395 or KA_S6_assembly.RAST.CDS.395_mRNA.
- H2O + ATP -> PPi + AMP + 2 H+ in the cytosol. ATP diphosphohydrolase diphosphate forming (EC 3.6.1.8), encoded by (KA_S6_assembly.RAST.CDS.1967 or KA_S6_assembly.RAST.CDS.1967_mRNA) or (KA_S6_assembly.RAST.CDS.2694 or KA_S6_assembly.RAST.CDS.2694_mRNA).
- H2O + 5-Hydroxyisourate -> H+ + 5-Hydroxy-2-oxo-4-ureido-2,5-dihydro-1H-imidazole-5-carboxylate in the cytosol. 5-Hydroxyisourate amidohydrolase (EC 3.5.2.17), encoded by KA_S6_assembly.RAST.CDS.621 or KA_S6_assembly.RAST.CDS.621_mRNA.
- 5-Hydroxy-2-oxo-4-ureido-2,5-dihydro-1H-imidazole-5-carboxylate -> CO2 + (R)-Allantoin in the cytosol. rxn04457, encoded by unknown gene.
- ATP + dIDP <-> ADP + dITP in the cytosol. ATP dIDP phosphotransferase (EC 2.7.4.6), encoded by KA_S6_assembly.RAST.CDS.3671 or KA_S6_assembly.RAST.CDS.3671_mRNA.
- H2O + dITP -> PPi + 2 H+ + dIMP in the cytosol. 2'-Deoxyinosine-5'-triphosphate pyrophosphohydrolase (EC 3.6.1.-, 3.6.1.19), encoded by KA_S6_assembly.RAST.CDS.2102.
- ATP + trdrd -> H2O + dATP + trdox in the cytosol. 2 Deoxyadenosine 5 triphosphate oxydized thioredoxin 2 oxidoreductase (EC 1.17.4.2), encoded by KA_S6_assembly.RAST.CDS.2316 or KA_S6_assembly.RAST.CDS.2316_mRNA.
- H2O + (S)-(+)-allantoin -> H+ + Allantoate in the cytosol. (S)(+)-Allantoin amidohydrolase (EC 3.5.2.5), encoded by KA_S6_assembly.RAST.CDS.400 or KA_S6_assembly.RAST.CDS.400_mRNA.
- H2O + 2 H+ + Allantoate -> CO2 + NH3 + Ureidoglycine in the cytosol. allantoate amidinohydrolase (decarboxylating) (EC 3.5.3.9), encoded by KA_S6_assembly.RAST.CDS.396 or KA_S6_assembly.RAST.CDS.396_mRNA.
- H2O + Ureidoglycine <-> NH3 + Ureidoglycolate in the cytosol. Ureidoglycine aminohydrolase (EC 3.5.3.-, 3.5.3.26), encoded by KA_S6_assembly.RAST.CDS.396 or KA_S6_assembly.RAST.CDS.396_mRNA.
- Ureidoglycolate <-> Glyoxalate + Urea in the cytosol. S ureidoglycolate urea lyase glyoxylate forming (EC 4.3.2.3), encoded by KA_S6_assembly.RAST.CDS.406 or KA_S6_assembly.RAST.CDS.406_mRNA.
- H2O + 2 H+ + Urea -> CO2 + 2 NH3 in the cytosol. Urea amidohydrolase (EC 3.5.1.5), encoded by ((KA_S6_assembly.RAST.CDS.2190 or KA_S6_assembly.RAST.CDS.2190_mRNA) and (KA_S6_assembly.RAST.CDS.2191 or KA_S6_assembly.RAST.CDS.2191_mRNA) and (KA_S6_assembly.RAST.CDS.2192 or KA_S6_assembly.RAST.CDS.2192_mRNA)) or (KA_S6_assembly.RAST.CDS.2195 or KA_S6_assembly.RAST.CDS.2195_mRNA) or (KA_S6_assembly.RAST.CDS.2189 or KA_S6_assembly.RAST.CDS.2189_mRNA) or (KA_S6_assembly.RAST.CDS.2194 or KA_S6_assembly.RAST.CDS.2194_mRNA) or (KA_S6_assembly.RAST.CDS.2193 or KA_S6_assembly.RAST.CDS.2193_mRNA).
- ATP + H2O -> ADP + Phosphate + H+ in the cytosol. ATP_hydrolysis (EC 3.6.1.15, 3.6.1.3, 3.6.1.5), encoded by unknown gene.
- H2O + ITP -> PPi + 2 H+ + IMP in the cytosol. Inosine 5'-triphosphate pyrophosphohydrolase (EC 3.6.1.-, 3.6.1.19, 3.6.1.8), encoded by KA_S6_assembly.RAST.CDS.2102.
- ATP + IDP <-> ADP + ITP in the cytosol. ATP IDP phosphotransferase (EC 2.7.4.6), encoded by KA_S6_assembly.RAST.CDS.3671 or KA_S6_assembly.RAST.CDS.3671_mRNA.
- H2O + ITP -> Phosphate + H+ + IDP in the cytosol. ITP phosphohydrolase (EC 3.6.1.-, 3.6.1.15, 3.6.1.5), encoded by (KA_S6_assembly.RAST.CDS.2418 or KA_S6_assembly.RAST.CDS.2418_mRNA) or KA_S6_assembly.RAST.CDS.2418.